Cardiolipin Biosynthesis CL(11:0/11:0/18:2(9Z,11Z)/24:0) (SMP0606365)

Organism: Rattus norvegicus
Category: Metabolite Pathway / Metabolic
Propagated by homology from SMP0182630

Summary:
Cardiolipin (CL) is an important component of the inner mitochondrial membrane where it constitutes about 20% of the total lipid composition. It is essential for the optimal function of numerous enzymes that are involved in mitochondrial energy metabolism (Wikipedia). Cardiolipin biosynthesis occurs mainly in the mitochondria, but there also exists an alternative synthesis route for CDP-diacylglycerol that takes place in the endoplasmic reticulum. This second route may supplement this pathway. All membrane-localized enzymes are coloured dark green in the image. First, dihydroxyacetone phosphate (or glycerone phosphate) from glycolysis is used by the cytosolic enzyme glycerol-3-phosphate dehydrogenase [NAD(+)] to synthesize sn-glycerol 3-phosphate. Second, the mitochondrial outer membrane enzyme glycerol-3-phosphate acyltransferase esterifies an acyl-group to the sn-1 position of sn-glycerol 3-phosphate to form 1-acyl-sn-glycerol 3-phosphate (lysophosphatidic acid or LPA). Third, the enzyme 1-acyl-sn-glycerol-3-phosphate acyltransferase converts LPA into phosphatidic acid (PA or 1,2-diacyl-sn-glycerol 3-phosphate) by esterifying an acyl-group to the sn-2 position of the glycerol backbone. PA is then transferred to the inner mitochondrial membrane to continue cardiolipin synthesis. Fourth, magnesium-dependent phosphatidate cytidylyltransferase catalyzes the conversion of PA into CDP-diacylglycerol. Fifth, CDP-diacylglycerol--glycerol-3-phosphate 3-phosphatidyltransferase synthesizes phosphatidylglycerophosphate (PGP). Sixth, phosphatidylglycerophosphatase and protein-tyrosine phosphatase dephosphorylates PGP to form phosphatidylglycerol (PG). Last, cardiolipin synthase catalyzes the synthesis of cardiolipin by transferring a phosphatidyl group from a second CDP-diacylglycerol to PG. It requires a divalent metal cation cofactor.

References:
PMID 15057822, PMID 22673903, PMID 15489334, PMID 15632090